# Flagellar assembly - Leptospira interrogans serovar Lai 56601
KEGG pathway lil02040
Organism: Leptospira interrogans serovar Lai 56601 (Prokaryotes > Bacteria > Spirochaetota > Leptospira)
Derived from the reference map by orthology, which does not show that the pathway is active here.
Class: Cellular Processes > Cell motility

[Genes]
- fliE (LA_0345): flagellar hook-basal body protein FliE [K02408]
- fliF (LA_2591): flagellar MS-ring protein [K02409]
- fliG (LA_0025): flagellar switch complex protein [K02410]
- fliG (LA_2007): flagellar switch complex protein [K02410]
- fliG (LA_2590): flagellar switch complex protein [K02410]
- fliH (LA_2589): flagellar assembly protein H [K02411]
- fliI (LA_2592): endoflagellar biosynthesis/type III secretory pathway ATPase [K02412; EC 7.4.2.8]
- LA_2593: endoflagellar biosynthesis chaperone [K02413]
- LA_2850: putative flagellar protein [K02414]
- fliL (LA_3575): flagellar basal body-associated protein FliL [K02415]
- fliL (LA_3574): flagellar basal body-associated protein FliL [K02415]
- fliM (LA_2081): flagellar motor switch protein FliM [K02416]
- fliN (LA_2069): flagellar motor switch protein [K02417]
- LA_2613: endoflagellar motor switch protein [K02417]
- LA_2612: FliO [K02418]
- fliP (LA_2611): flagellar biosynthesis protein FliP [K02419]
- fliQ (LA_2610): endoflagellar biosynthesis pathway protein [K02420]
- fliR (LA_2609): flagellar biosynthetic protein [K02421]
- flhA (LA_2607): endoflagellar biosynthesis protein [K02400]
- flhB (LA_2608): flagellar biosynthesis protein FlhB [K02401]
- LA_2666: endoflagellar basal body P-ring biosynthesis protein [K02386]
- LA_0347: flagellar basal body rod protein FlgB [K02387]
- flgC (LA_0346): flagellar basal body rod protein FlgC [K02388]
- LA_2849: flagellar hook assembly scaffolding protein [K02389]
- flgE (LA_2848): flagellar hook protein FlgE [K02390]
- flgG (LA_1855): endoflagellar distal basal body rod protein [K02391]
- flgG (LA_2667): endoflagellar distal basal body rod protein [K02392]
- LA_2665: flagellar L-ring protein precursor [K02393]
- flgI (LA_2664): flagellar basal body P-ring protein [K02394]
- LA_2663: cell envelope rod binding protein [K02395]
- LA_4309: flagellar hook-associated protein FlgK [K02396]
- LA_4308: flagellar hook-associated protein FlgL [K02397]
- flgL (LA_2417): endoflagellar hook-filament protein [K02406]
- LA_2418: endoflagellar filament core protein [K02406]
- LA_2017: endoflagellar filament core protein [K02406]
- LA_2019: flagellin protein [K02406]
- fliD (LA_3454): flagellar hook-associated protein FliD [K02407]
- fliS (LA_2280): endoflagellar biosynthesis chaperone [K02422]
- motA (LA_0662): endoflagellar motor protein A [K02556]
- motA (LA_3577): endoflagellar motor protein A [K02556]
- motB (LA_2215): endoflagellar motor protein B [K02557]
- LA_4183: endoflagellar motor protein [K02557]
- LA_3576: flagellar motor protein MotB [K02557]
- LA_0498: flagellar motor protein [K02557]
- rpoD (LA_2232): RNA polymerase sigma-70 factor [K03086]
- rpoN (LA_2404): DNA-directed RNA polymerase sigma-54 subunit [K03092]
- LA_2603: RNA polymerase sigma factor WhiG [K02405]
